# Pinene, camphor and geraniol degradation - Pseudomonas simiae PICF7
KEGG pathway pff00907
Organism: Pseudomonas simiae PICF7 (Prokaryotes > Bacteria > other Gammaproteobacteria > Pseudomonas)
Derived from the reference map by orthology, which does not show that the pathway is active here.
Only part of this genome's gene assignments is listed here.
Class: Metabolism > Metabolism of terpenoids and polyketides

Reactions
  Geranoyl-CoA => 3-(4-Methylpent-3-en-1-yl)pent-2-enedioyl-CoA. ATP + Geranoyl-CoA + HCO3- <=> ADP + Orthophosphate + 3-(4-Methylpent-3-en-1-yl)pent-2-enedioyl-CoA (R03494, EC 6.4.1.5). Catalysed by geranyl-CoA carboxylase alpha subunit: PFLUOLIPICF716740; geranyl-CoA carboxylase beta subunit: PFLUOLIPICF716755.
  3-Hydroxy-3-(4-methylpent-3-en-1-yl)glutaryl-CoA => 7-Methyl-3-oxo-6-octenoyl-CoA. 3-Hydroxy-3-(4-methylpent-3-en-1-yl)glutaryl-CoA <=> 7-Methyl-3-oxo-6-octenoyl-CoA + Acetate (R08090, EC 4.1.3.4). Catalysed by hydroxymethylglutaryl-CoA lyase: PFLUOLIPICF719610.
  7-Methyl-3-oxo-6-octenoyl-CoA => 5-Methylhex-4-enoyl-CoA. 7-Methyl-3-oxo-6-octenoyl-CoA + CoA <=> 5-Methylhex-4-enoyl-CoA + Acetyl-CoA (R08091, EC 2.3.1.16). Catalysed by acetyl-CoA acyltransferase: PFLUOLIPICF717125.
  (2E)-5-Methylhexa-2,4-dienoyl-CoA => 3-Hydroxy-5-methylhex-4-enoyl-CoA. (2E)-5-Methylhexa-2,4-dienoyl-CoA + H2O <=> 3-Hydroxy-5-methylhex-4-enoyl-CoA (R08093, EC 4.2.1.17). Catalysed by enoyl-CoA hydratase: PFLUOLIPICF722820; 3-hydroxyacyl-CoA dehydrogenase / enoyl-CoA hydratase / 3-hydroxybutyryl-CoA epimerase: PFLUOLIPICF715335; 3-hydroxyacyl-CoA dehydrogenase / enoyl-CoA hydratase / 3-hydroxybutyryl-CoA epimerase / enoyl-CoA isomerase: fadB (PFLUOLIPICF700625).
  3-Hydroxy-5-methylhex-4-enoyl-CoA => 5-Methyl-3-oxo-4-hexenoyl-CoA. 3-Hydroxy-5-methylhex-4-enoyl-CoA + NAD+ <=> 5-Methyl-3-oxo-4-hexenoyl-CoA + NADH + H+ (R08094, EC 1.1.1.35). Catalysed by 3-hydroxyacyl-CoA dehydrogenase / enoyl-CoA hydratase / 3-hydroxybutyryl-CoA epimerase: PFLUOLIPICF715335; 3-hydroxyacyl-CoA dehydrogenase / enoyl-CoA hydratase / 3-hydroxybutyryl-CoA epimerase / enoyl-CoA isomerase: fadB.
  5-Methyl-3-oxo-4-hexenoyl-CoA => 3-Methylcrotonyl-CoA. 5-Methyl-3-oxo-4-hexenoyl-CoA + CoA <=> 3-Methylcrotonyl-CoA + Acetyl-CoA (R08095, EC 2.3.1.16). Catalysed by acetyl-CoA acyltransferase: PFLUOLIPICF717125.
  cis-2-Methyl-5-isopropylhexa-2,5-dienoyl-CoA => 3-Hydroxy-2,6-dimethyl-5-methylene-heptanoyl-CoA. cis-2-Methyl-5-isopropylhexa-2,5-dienoyl-CoA + H2O <=> 3-Hydroxy-2,6-dimethyl-5-methylene-heptanoyl-CoA (R06411, EC 4.2.1.17). Catalysed by enoyl-CoA hydratase: PFLUOLIPICF722820; 3-hydroxyacyl-CoA dehydrogenase / enoyl-CoA hydratase / 3-hydroxybutyryl-CoA epimerase: PFLUOLIPICF715335; 3-hydroxyacyl-CoA dehydrogenase / enoyl-CoA hydratase / 3-hydroxybutyryl-CoA epimerase / enoyl-CoA isomerase: fadB.
  trans-2-Methyl-5-isopropylhexa-2,5-dienoyl-CoA => 3-Hydroxy-2,6-dimethyl-5-methylene-heptanoyl-CoA. trans-2-Methyl-5-isopropylhexa-2,5-dienoyl-CoA + H2O <=> 3-Hydroxy-2,6-dimethyl-5-methylene-heptanoyl-CoA (R06412, EC 4.2.1.17). Catalysed by enoyl-CoA hydratase: PFLUOLIPICF722820; 3-hydroxyacyl-CoA dehydrogenase / enoyl-CoA hydratase / 3-hydroxybutyryl-CoA epimerase: PFLUOLIPICF715335; 3-hydroxyacyl-CoA dehydrogenase / enoyl-CoA hydratase / 3-hydroxybutyryl-CoA epimerase / enoyl-CoA isomerase: fadB.
  Citronellate => Citronellyl-CoA. Citronellate + CoA + ATP <=> Citronellyl-CoA + AMP + Diphosphate (R08088, EC 6.2.1.-). Catalysed by citronellyl-CoA synthetase: PFLUOLIPICF717045.
